One subsystem of SRR9206167.asm1 (Gibbons-Lab/2021_microbiome_course_data), a genome-scale metabolic model of an organism or community that the file does not name: 3 reactions and 1 gene.
The model file names no subsystems; reactions are grouped by the subsystem or pathway that their identifiers have in BiGG, VMH, KEGG or MetaCyc, so a group may be only a fragment of its pathway.

1. L-aspartate oxidase, EC 1.4.1.21
   L-Aspartate + NAD+ => 2 H+ + Iminoaspartate + NADH  (cytosol)
   Genes: k141_28_48

2. L-aspartate oxidase, EC 1.4.1.21
   L-Aspartate + NADP+ => 2 H+ + Iminoaspartate + NADPH  (cytosol)
   Genes: k141_28_48

3. NAPRTase (rev), EC 2.4.2.11
   H+ + Nicotinate + 5-Phospho-alpha-D-ribose 1-diphosphate <=> Nicotinate D-ribonucleotide + Diphosphate  (cytosol)

Subsystem: Nicotinate and nicotinamide metabolism